Phenylalanine, tyrosine and tryptophan biosynthesis - Flavobacterium sp. WV_118_3
KEGG pathway flr00400
Organism: Flavobacterium sp. WV_118_3 (Prokaryotes > Bacteria > Bacteroidota > Flavobacterium)
Genes are placed on KEGG's reference pathway by orthology. The organism may not use every step.
Only part of this genome's gene assignments is listed here.
Class: Metabolism > Amino acid metabolism

## Reactions
  3-Dehydroquinate <=> 3-Dehydroshikimate. 3-Dehydroquinate <=> 3-Dehydroshikimate + H2O (R03084, EC 4.2.1.10). Catalysed by 3-dehydroquinate dehydratase II: aroQ (ABFU83_11170).
  Shikimate 3-phosphate <=> 5-O-(1-Carboxyvinyl)-3-phosphoshikimate. Phosphoenolpyruvate + Shikimate 3-phosphate <=> Orthophosphate + 5-O-(1-Carboxyvinyl)-3-phosphoshikimate (R03460, EC 2.5.1.19). Catalysed by 3-phosphoshikimate 1-carboxyvinyltransferase: aroA (ABFU83_00300).
  5-O-(1-Carboxyvinyl)-3-phosphoshikimate => Chorismate. 5-O-(1-Carboxyvinyl)-3-phosphoshikimate <=> Chorismate + Orthophosphate (R01714, EC 4.2.3.5). Catalysed by chorismate synthase: aroC (ABFU83_08140).
  1-(2-Carboxyphenylamino)-1-deoxy-D-ribulose 5-phosphate <=> Indoleglycerol phosphate. 1-(2-Carboxyphenylamino)-1-deoxy-D-ribulose 5-phosphate <=> Indoleglycerol phosphate + CO2 + H2O (R03508, EC 4.1.1.48). Catalysed by indole-3-glycerol phosphate synthase: trpC (ABFU83_04655).
  Indoleglycerol phosphate <=> L-Tryptophan. L-Serine + Indoleglycerol phosphate <=> L-Tryptophan + D-Glyceraldehyde 3-phosphate + H2O (R02722, EC 4.2.1.20). Catalysed by tryptophan synthase alpha chain: trpA (ABFU83_04640).
  Phenylpyruvate <=> L-Phenylalanine. L-Phenylalanine + 2-Oxoglutarate <=> Phenylpyruvate + L-Glutamate (R00694, EC 2.6.1.9). Catalysed by histidinol-phosphate aminotransferase: hisC (ABFU83_06155).
  3-(4-Hydroxyphenyl)pyruvate <=> L-Tyrosine. L-Tyrosine + 2-Oxoglutarate <=> 3-(4-Hydroxyphenyl)pyruvate + L-Glutamate (R00734, EC 2.6.1.9). Catalysed by histidinol-phosphate aminotransferase: hisC.
  Indoleglycerol phosphate <=> Indole. Indoleglycerol phosphate <=> Indole + D-Glyceraldehyde 3-phosphate (R02340, EC 4.2.1.20). Catalysed by tryptophan synthase alpha chain: trpA.
  Indole => L-Tryptophan. L-Serine + Indole <=> L-Tryptophan + H2O (R00674, EC 4.2.1.20). Catalysed by tryptophan synthase alpha chain: trpA.

## Modules complete in this genome
  Tryptophan biosynthesis, chorismate => tryptophan (M00023)
